Path2Models BMID000000140772: Pentose and glucuronate interconversions
Organism: Salmonella newport (strain SL254)
25 reactions and 45 genes.
The model assigns no subsystems; reactions are grouped by the KEGG pathway of their KEGG reaction, so a group may be only a fragment of its pathway. Arrows are two-way because the pipeline did not curate directions.

1. D-Ribulose-5-phosphate 3-epimerase (MNXR4653_i), EC 5.1.3.1
   D-xylulose 5-phosphate(2-) <=> D-ribulose 5-phosphate(2-)  (intracellular)
   Genes: SNSL254_A3755 or SNSL254_A4409 or MetaCyc_GH9O_4323_MONOMER

2. ATP:D-ribulose 5-phosphotransferase (MNXR35612_i), EC 2.7.1.16, 2.7.1.47
   H(+) + D-ribulose 5-phosphate(2-) + ADP <=> ATP + D-Ribulose  (intracellular)
   Genes: SNSL254_A0110

3. 3-dehydro-L-gulonate-6-phosphate carboxy-lyase (MNXR3177_i), EC 4.1.1.85
   H(+) + 3-dehydro-L-gulonate 6-phosphate <=> L-xylulose 5-phosphate(2-) + CO(2)  (intracellular)
   Genes: SNSL254_A3953 or SNSL254_A4747 or MetaCyc_GH9O_4555_MONOMER or MetaCyc_GH9O_5509_MONOMER

4. L-ribulose-5-phosphate 3-epimerase (MNXR5347_i), EC 5.-.-.-, 5.1.3.1, 5.1.3.22
   L-xylulose 5-phosphate(2-) <=> L-ribulose 5-phosphate(2-)  (intracellular)
   Genes: SNSL254_A3954 or SNSL254_A4748 or MetaCyc_GH9O_4556_MONOMER or MetaCyc_GH9O_5510_MONOMER

5. ATP:L-ribulose 5-phosphotransferase (MNXR4587_i), EC 2.7.1.16
   H(+) + ADP + L-ribulose 5-phosphate(2-) <=> L-Ribulose + ATP  (intracellular)
   Genes: SNSL254_A0110

6. L-Arabinose aldose-ketose-isomerase (MNXR765_i), EC 5.3.1.4
   L-arabinopyranose <=> L-Ribulose  (intracellular)
   Genes: SNSL254_A0109

7. L-ribulose-5-phosphate 4-epimerase (MNXR4588_i), EC 5.1.3.4
   D-xylulose 5-phosphate(2-) <=> L-ribulose 5-phosphate(2-)  (intracellular)
   Genes: SNSL254_A0108 or SNSL254_A3955 or SNSL254_A4749 or MetaCyc_GH9O_127_MONOMER or MetaCyc_GH9O_4557_MONOMER or MetaCyc_GH9O_5511_MONOMER

8. ATP:L-xylulose 5-phosphotransferase (MNXR35658_i), EC 2.7.1.53
   H(+) + L-xylulose 5-phosphate(2-) + ADP <=> ATP + L-Xylulose  (intracellular)
   Genes: SNSL254_A3952

9. ATP:L-xylulose 1-phosphotransferase (MNXR59298_i), EC 2.7.1.5
   ATP + L-Xylulose <=> ADP + L-Xylulose 1-phosphate  (intracellular)
   Genes: SNSL254_A4330

10. L-xylulose 1-phosphate glycolaldehyde-lyase (glycerone-phosphate-forming) (MNXR59283_i), EC 4.1.2.19
   H(+) + glycolaldehyde + glycerone phosphate <=> L-Xylulose 1-phosphate  (intracellular)
   Genes: SNSL254_A4328

11. ATP:3-dehydro-L-gulonate 6-phosphotransferase (MNXR165_i), EC 2.7.1.53
   H(+) + 3-dehydro-L-gulonate 6-phosphate + ADP <=> ATP + 3-dehydro-L-gulonate  (intracellular)
   Genes: SNSL254_A3952 or MetaCyc_GH9O_4554_MONOMER

12. 3-Dehydro-L-gulonate:NAD+ 2-oxidoreductase (MNXR1722_i), EC 1.1.1.130
   H(+) + NADH(2-) + 2,3-diketogulonate <=> 3-dehydro-L-gulonate + NAD(+)  (intracellular)
   Genes: SNSL254_A3946 or MetaCyc_GH9O_4548_MONOMER

13. 3-Dehydro-L-gulonate:NADP+ 2-oxidoreductase (MNXR5409_i), EC 1.1.1.130
   H(+) + NADPH + 2,3-diketogulonate <=> NADP(+) + 3-dehydro-L-gulonate  (intracellular)
   Genes: SNSL254_A3946

14. UDP-glucose:NAD+ 6-oxidoreductase (MNXR24865_i), EC 1.1.1.22
   H2O + UDP-D-glucose(2-) + 2 NAD(+) <=> 3 H(+) + 2 NADH(2-) + UDP-alpha-D-glucuronate(3-)  (intracellular)
   Genes: SNSL254_A2259

15. D-Mannonate:NAD+ 5-oxidoreductase (MNXR3421_i), EC 1.1.1.57
   H(+) + NADH(2-) + D-fructuronate <=> D-mannonate + NAD(+)  (intracellular)
   Genes: SNSL254_A1619 or SNSL254_A3388

16. D-mannonate hydro-lyase (MNXR3617_i), EC 4.2.1.8
   H2O + 2-dehydro-3-deoxy-D-gluconate <=> D-mannonate  (intracellular)
   Genes: SNSL254_A3387 or MetaCyc_GH9O_3905_MONOMER

17. 2-Dehydro-3-deoxy-D-gluconate:NAD+ 5-oxidoreductase (MNXR6834_i), EC 1.1.1.125, 1.1.1.127
   H(+) + NADH(2-) + 3-deoxy-D-glycero-hexo-2,5-diulosonate <=> 2-dehydro-3-deoxy-D-gluconate + NAD(+)  (intracellular)
   Genes: SNSL254_A3248 or MetaCyc_GH9O_3746_MONOMER

18. D-altronate hydro-lyase (2-dehydro-3-deoxy-D-gluconate-forming) (MNXR686_i), EC 4.2.1.7
   H2O + 2-dehydro-3-deoxy-D-gluconate <=> D-altronate  (intracellular)
   Genes: SNSL254_A0706 or SNSL254_A0707 or MetaCyc_GH9O_4049_MONOMER

19. ATP:D-xylulose 5-phosphotransferase (MNXR35620_i), EC 2.7.1.17
   H(+) + D-xylulose 5-phosphate(2-) + ADP <=> ATP + D-Xylulose  (intracellular)
   Genes: SNSL254_A3938

20. D-xylose aldose-ketose-isomerase (MNXR32596_i), EC 5.3.1.5
   D-xylose <=> D-Xylulose  (intracellular)
   Genes: SNSL254_A3939

21. UTP:alpha-D-glucose-1-phosphate uridylyltransferase (MNXR37123_i), EC 2.7.7.9
   H(+) + diphosphate(3-) + UDP-D-glucose(2-) <=> H(+) + UTP (3-) + alpha-D-glucose 1-phosphate(2-)  (intracellular)
   Genes: SNSL254_A1879 or SNSL254_A2280 or MetaCyc_GH9O_930_MONOMER or MetaCyc_GH9O_1487_MONOMER

22. D-glucuronate aldose-ketose-isomerase (MNXR2849_i), EC 5.3.1.12
   D-glucopyranuronate <=> D-fructuronate  (intracellular)
   Genes: SNSL254_A3389

23. D-Galacturonate aldose-ketose-isomerase (MNXR55612_i), EC 5.3.1.12
   D-Tagaturonate <=> alpha-D-galacturonate  (intracellular)
   Genes: SNSL254_A3389

24. Pectin pectylhydrolase (MNXR35715_i), EC 3.1.1.11
   H2O + a pectin <=> methanol + Pectate  (intracellular)
   Genes: SNSL254_A0850

25. 5-Dehydro-4-deoxy-D-glucuronate ketol-isomerase (MNXR6566_i), EC 5.3.1.17
   5-dehydro-4-deoxy-D-glucuronate <=> 3-deoxy-D-glycero-hexo-2,5-diulosonate  (intracellular)
   Genes: SNSL254_A3249 or MetaCyc_GH9O_3747_MONOMER